Nitrogen metabolism in Hoylesella enoeca
Subsystem of 76123.5 (emmamglass/PATHGENN), a genome-scale metabolic model of Hoylesella enoeca. It holds 6 reactions and 11 genes.
The model file names no subsystems; reactions are grouped by the subsystem or pathway that their identifiers have in BiGG, VMH, KEGG or MetaCyc, so a group may be only a fragment of its pathway.
The model names genes by KEGG entries, such as bao:BAMF_2926. These are probably homologs, not this organism's own genes.

1. ethylnitronate:oxygen 2-oxidoreductase (nitrite-forming), EC 1.13.12.16
   Ethylnitronate + O2 + FMNH2 + H+ <-> Acetaldehyde + H2O + FMN + Nitrite  (cytosol)
   Genes: bao:BAMF_2926

2. ammonium-hydroxide:NADP+ oxidoreductase, EC 1.7.1.4
   3 NADH + Nitrite + 4 H+ -> 3 NAD + NH4OH + H2O  (cytosol)
   Genes: dal:Dalk_2354

3. ammonia:ferricytochrome-c oxidoreductase, EC 1.7.2.2
   2 H2O + NH3 + 6 Cytochrome c3+ <-> 7 H+ + Nitrite + 6 Cytochrome c2+  (cytosol)
   Genes: peo:AS203_05885 or adp:NCTC12871_01190 or peo:AS203_05880

4. Hydroxylamine Reductase (Nadh), EC 1.7.1.10, 1.7.99.1
   Hydroxylamine + NADH + 2 H+ -> H2O + NAD + NH3  (cytosol)
   Genes: mew:MSWAN_2151

5. ATP:carbamate phosphotransferase, EC 2.7.2.2
   Carbamate + ATP <-> ADP + Carbamoylphosphate  (cytosol)
   Genes: peo:AS203_04415 or haxi:HAALTHF_04080n or peo:AS203_04420

6. reduced ferredoxin:dinitrogen oxidoreductase (ATP-hydrolysing), EC 1.18.6.1
   N2 + 16 H2O + 16 ATP + 8 Reducedferredoxin <-> H2 + 16 ADP + 16 Phosphate + 2 NH3 + 6 H+ + 8 Oxidizedferredoxin  (cytosol)
   Genes: ddd:Dda3937_02155 or mvn:Mevan_1152